A KEGG organism pathway
Organism: Carnobacterium sp. PL17GRE32 (Prokaryotes > Bacteria > Bacilli > Carnobacterium)
Projected from a reference pathway through KEGG orthologs, so not all of it need apply to this organism.

[Genes]
* FPV25_03280: D-alanine--D-alanine ligase [K01921; EC 6.3.2.4]
* alr (FPV25_02070): alanine racemase [K01775; EC 5.1.1.1]
* FPV25_03275: UDP-N-acetylmuramoyl-tripeptide--D-alanyl-D-alanine ligase [K01929; EC 6.3.2.10]
* FPV25_04545: phospho-N-acetylmuramoyl-pentapeptide-transferase [K01000; EC 2.7.8.13]
* murG (FPV25_04535): undecaprenyldiphospho-muramoylpentapeptide beta-N-acetylglucosaminyltransferase [K02563; EC 2.4.1.227]
* FPV25_05025: M15 family metallopeptidase [K07260; EC 3.4.17.14]

Name of this pathway: Vancomycin resistance - Carnobacterium sp. PL17GRE32
KEGG pathway carn01502
Class: Human Diseases > Drug resistance: antimicrobial
